Pathway: Metabolic pathways - Geobacillus thermoleovorans KCTC 3570 (part 2 of 8)
KEGG pathway gtk01100
Organism: Geobacillus thermoleovorans KCTC 3570 (Prokaryotes > Bacteria > Bacilli > Geobacillus)
Genes are placed on KEGG's reference pathway by orthology. The organism may not use every step.

## De novo purine biosynthesis, PRPP + glutamine => IMP (module M00048, complete in this genome)
9) 1-(5'-Phosphoribosyl)-5-amino-4-(N-succinocarboxamide)-imidazole <=> 1-(5'-Phosphoribosyl)-5-amino-4-imidazolecarboxamide. 1-(5'-Phosphoribosyl)-5-amino-4-(N-succinocarboxamide)-imidazole <=> Fumarate + 1-(5'-Phosphoribosyl)-5-amino-4-imidazolecarboxamide (R04559, EC 4.3.2.2). Catalysed by adenylosuccinate lyase: GT3570_01420.
10) 1-(5'-Phosphoribosyl)-5-amino-4-imidazolecarboxamide <=> 1-(5'-Phosphoribosyl)-5-formamido-4-imidazolecarboxamide. 10-Formyltetrahydrofolate + 1-(5'-Phosphoribosyl)-5-amino-4-imidazolecarboxamide <=> Tetrahydrofolate + 1-(5'-Phosphoribosyl)-5-formamido-4-imidazolecarboxamide (R04560, EC 2.1.2.3). Catalysed by phosphoribosylaminoimidazolecarboxamide formyltransferase / IMP cyclohydrolase: purH (GT3570_01460).
11) 1-(5'-Phosphoribosyl)-5-formamido-4-imidazolecarboxamide <=> IMP. IMP + H2O <=> 1-(5'-Phosphoribosyl)-5-formamido-4-imidazolecarboxamide (R01127, EC 3.5.4.10). Catalysed by phosphoribosylaminoimidazolecarboxamide formyltransferase / IMP cyclohydrolase: purH.

## Methionine salvage pathway (module M00034, complete in this genome)
1) L-Methionine <=> S-Adenosyl-L-methionine. Orthophosphate + Diphosphate + S-Adenosyl-L-methionine <=> ATP + L-Methionine + H2O (R00177, EC 2.5.1.6). Catalysed by S-adenosylmethionine synthetase: GT3570_13935.
2) S-Adenosyl-L-methionine <=> S-Adenosylmethioninamine. S-Adenosyl-L-methionine + H+ <=> S-Adenosylmethioninamine + CO2 (R00178, EC 4.1.1.50). Catalysed by S-adenosylmethionine decarboxylase: GT3570_13355.
3) S-Adenosylmethioninamine <=> 5'-Methylthioadenosine. S-Adenosylmethioninamine + Putrescine <=> 5'-Methylthioadenosine + Spermidine (R01920, EC 2.5.1.16). Catalysed by spermidine synthase: GT3570_08245, GT3570_16720.
4) 5'-Methylthioadenosine <=> 5-Methylthio-D-ribose. 5'-Methylthioadenosine + H2O <=> Adenine + 5-Methylthio-D-ribose (R01401, EC 3.2.2.9). Catalysed by adenosylhomocysteine nucleosidase: GT3570_12450.
5) 5-Methylthio-D-ribose <=> S-Methyl-5-thio-D-ribose 1-phosphate. ATP + 5-Methylthio-D-ribose <=> ADP + S-Methyl-5-thio-D-ribose 1-phosphate (R04143, EC 2.7.1.100). Catalysed by 5-methylthioribose kinase: mtnK (GT3570_04575).
  Alternative to steps 4-5: 5'-Methylthioadenosine <=> S-Methyl-5-thio-D-ribose 1-phosphate. 5'-Methylthioadenosine + Orthophosphate <=> Adenine + S-Methyl-5-thio-D-ribose 1-phosphate (R01402, EC 2.4.2.28). Catalysed by purine-nucleoside/S-methyl-5'-thioadenosine phosphorylase / adenosine deaminase: GT3570_05345.
6) S-Methyl-5-thio-D-ribose 1-phosphate <=> S-Methyl-5-thio-D-ribulose 1-phosphate (R04420, EC 5.3.1.23). Catalysed by methylthioribose-1-phosphate isomerase: mtnA (GT3570_04570).
7) S-Methyl-5-thio-D-ribulose 1-phosphate <=> 2,3-Diketo-5-methylthiopentyl-1-phosphate. S-Methyl-5-thio-D-ribulose 1-phosphate <=> 2,3-Diketo-5-methylthiopentyl-1-phosphate + H2O (R07392, EC 4.2.1.109). Catalysed by methylthioribulose-1-phosphate dehydratase: mtnB (GT3570_04600).
8) 2,3-Diketo-5-methylthiopentyl-1-phosphate <=> 2-Hydroxy-3-keto-5-methylthiopentenyl-1-phosphate (R07393, EC 5.3.2.5). Catalysed by 2,3-diketo-5-methylthiopentyl-1-phosphate enolase: mtnW (GT3570_04590).
9) 2-Hydroxy-3-keto-5-methylthiopentenyl-1-phosphate <=> 1,2-Dihydroxy-5-(methylthio)pent-1-en-3-one. 2-Hydroxy-3-keto-5-methylthiopentenyl-1-phosphate + H2O <=> 1,2-Dihydroxy-5-(methylthio)pent-1-en-3-one + Orthophosphate (R07394, EC 3.1.3.87). Catalysed by 2-hydroxy-3-keto-5-methylthiopentenyl-1-phosphate phosphatase: mtnX (GT3570_04595).
10) 1,2-Dihydroxy-5-(methylthio)pent-1-en-3-one <=> 4-Methylthio-2-oxobutanoic acid. 1,2-Dihydroxy-5-(methylthio)pent-1-en-3-one + Oxygen <=> 4-Methylthio-2-oxobutanoic acid + Formate (R07364, EC 1.13.11.54). Catalysed by 1,2-dihydroxy-3-keto-5-methylthiopentene dioxygenase: GT3570_04605.
11) 4-Methylthio-2-oxobutanoic acid => L-Methionine. L-Glutamine + 4-Methylthio-2-oxobutanoic acid <=> 2-Oxoglutaramate + L-Methionine (R12507, EC 2.6.1.117). Catalysed by L-glutamine---4-(methylsulfanyl)-2-oxobutanoate aminotransferase: GT3570_04585.

## Glycolysis (Embden-Meyerhof pathway), glucose => pyruvate (module M00001, complete in this genome)
1) alpha-D-Glucose <=> alpha-D-Glucose 6-phosphate. ATP + alpha-D-Glucose <=> ADP + alpha-D-Glucose 6-phosphate (R01786, EC 2.7.1.2). Catalysed by glucokinase: GT3570_11850.
2) alpha-D-Glucose 6-phosphate <=> D-Fructose 6-phosphate (R13199, EC 5.3.1.9). Catalysed by glucose-6-phosphate isomerase: GT3570_14310.
3) D-Fructose 6-phosphate <=> D-Fructose 1,6-bisphosphate. ATP + D-Fructose 6-phosphate <=> ADP + D-Fructose 1,6-bisphosphate (R00756, EC 2.7.1.11). Catalysed by 6-phosphofructokinase 1: GT3570_13435.
4) D-Fructose 1,6-bisphosphate <=> Glycerone phosphate + D-Glyceraldehyde 3-phosphate (R01068, EC 4.1.2.13). Catalysed by fructose-bisphosphate aldolase, class II: GT3570_08965, GT3570_16630.
5) Glycerone phosphate <=> D-Glyceraldehyde 3-phosphate. D-Glyceraldehyde 3-phosphate <=> Glycerone phosphate (R01015, EC 5.3.1.1). Catalysed by triosephosphate isomerase (TIM): tpiA (GT3570_14890).
6) D-Glyceraldehyde 3-phosphate <=> 3-Phospho-D-glyceroyl phosphate. D-Glyceraldehyde 3-phosphate + Orthophosphate + NAD+ <=> 3-Phospho-D-glyceroyl phosphate + NADH + H+ (R01061, EC 1.2.1.12, 1.2.1.59). Catalysed by glyceraldehyde 3-phosphate dehydrogenase (phosphorylating): GT3570_14900; glyceraldehyde-3-phosphate dehydrogenase (NAD(P)+) (phosphorylating): GT3570_13360. Alternatively: D-Glyceraldehyde 3-phosphate + Orthophosphate + NADP+ <=> 3-Phospho-D-glyceroyl phosphate + NADPH + H+ (R01063, EC 1.2.1.59). Catalysed by glyceraldehyde-3-phosphate dehydrogenase (NAD(P)+) (phosphorylating): GT3570_13360.
7) 3-Phospho-D-glyceroyl phosphate <=> 3-Phospho-D-glycerate. ATP + 3-Phospho-D-glycerate <=> ADP + 3-Phospho-D-glyceroyl phosphate (R01512, EC 2.7.2.3). Catalysed by phosphoglycerate kinase: pgk (GT3570_14895).
8) 3-Phospho-D-glycerate <=> 2-Phospho-D-glycerate. 2-Phospho-D-glycerate <=> 3-Phospho-D-glycerate (R01518, EC 5.4.2.12). Catalysed by 2,3-bisphosphoglycerate-independent phosphoglycerate mutase: GT3570_14885.
9) 2-Phospho-D-glycerate <=> Phosphoenolpyruvate. 2-Phospho-D-glycerate <=> Phosphoenolpyruvate + H2O (R00658, EC 4.2.1.11). Catalysed by enolase 1/2/3: eno (GT3570_14880).
10) Phosphoenolpyruvate <=> Pyruvate. ATP + Pyruvate <=> ADP + Phosphoenolpyruvate (R00200, EC 2.7.1.40). Catalysed by pyruvate kinase: GT3570_13430, GT3570_14725.

## Histidine biosynthesis, PRPP => histidine (module M00026, complete in this genome)
1) 5-Phospho-alpha-D-ribose 1-diphosphate <=> 1-(5-Phospho-D-ribosyl)-ATP. 1-(5-Phospho-D-ribosyl)-ATP + Diphosphate <=> ATP + 5-Phospho-alpha-D-ribose 1-diphosphate (R01071, EC 2.4.2.17). Catalysed by ATP phosphoribosyltransferase: GT3570_15000; ATP phosphoribosyltransferase regulatory subunit: GT3570_15005.
2) 1-(5-Phospho-D-ribosyl)-ATP <=> Phosphoribosyl-AMP. 1-(5-Phospho-D-ribosyl)-ATP + H2O <=> Phosphoribosyl-AMP + Diphosphate (R04035, EC 3.6.1.31). Catalysed by phosphoribosyl-AMP cyclohydrolase / phosphoribosyl-ATP pyrophosphohydrolase: GT3570_14970.
3) Phosphoribosyl-AMP <=> 5-(5-Phospho-D-ribosylaminoformimino)-1-(5-phosphoribosyl)-imidazole-4-carboxamide. Phosphoribosyl-AMP + H2O <=> 5-(5-Phospho-D-ribosylaminoformimino)-1-(5-phosphoribosyl)-imidazole-4-carboxamide (R04037, EC 3.5.4.19). Catalysed by phosphoribosyl-AMP cyclohydrolase / phosphoribosyl-ATP pyrophosphohydrolase: GT3570_14970.
4) 5-(5-Phospho-D-ribosylaminoformimino)-1-(5-phosphoribosyl)-imidazole-4-carboxamide <=> N-(5'-Phospho-D-1'-ribulosylformimino)-5-amino-1-(5''-phospho-D-ribosyl)-4-imidazolecarboxamide (R04640, EC 5.3.1.16). Catalysed by phosphoribosylformimino-5-aminoimidazole carboxamide ribotide isomerase: GT3570_14980.
5) N-(5'-Phospho-D-1'-ribulosylformimino)-5-amino-1-(5''-phospho-D-ribosyl)-4-imidazolecarboxamide <=> D-erythro-1-(Imidazol-4-yl)glycerol 3-phosphate. N-(5'-Phospho-D-1'-ribulosylformimino)-5-amino-1-(5''-phospho-D-ribosyl)-4-imidazolecarboxamide + L-Glutamine <=> D-erythro-1-(Imidazol-4-yl)glycerol 3-phosphate + 1-(5'-Phosphoribosyl)-5-amino-4-imidazolecarboxamide + L-Glutamate (R04558, EC 4.3.2.10). Catalysed by imidazole glycerol-phosphate synthase subunit HisF: GT3570_14975; imidazole glycerol-phosphate synthase subunit HisH: hisH (GT3570_14985).
6) D-erythro-1-(Imidazol-4-yl)glycerol 3-phosphate <=> 3-(Imidazol-4-yl)-2-oxopropyl phosphate. D-erythro-1-(Imidazol-4-yl)glycerol 3-phosphate <=> 3-(Imidazol-4-yl)-2-oxopropyl phosphate + H2O (R03457, EC 4.2.1.19). Catalysed by imidazoleglycerol-phosphate dehydratase: GT3570_14990.
7) 3-(Imidazol-4-yl)-2-oxopropyl phosphate <=> L-Histidinol phosphate. L-Histidinol phosphate + 2-Oxoglutarate <=> 3-(Imidazol-4-yl)-2-oxopropyl phosphate + L-Glutamate (R03243, EC 2.6.1.9). Catalysed by histidinol-phosphate aminotransferase: GT3570_10465.
8) L-Histidinol phosphate <=> L-Histidinol. L-Histidinol phosphate + H2O <=> L-Histidinol + Orthophosphate (R03013, EC 3.1.3.15). Catalysed by histidinol-phosphatase (PHP family): GT3570_10720, GT3570_13695.
9) L-Histidinol <=> L-Histidinal. L-Histidinol + NAD+ <=> L-Histidinal + NADH + H+ (R03012, EC 1.1.1.23). Catalysed by histidinol dehydrogenase: GT3570_14995.
10) L-Histidinal <=> L-Histidine. L-Histidinal + H2O + NAD+ <=> L-Histidine + NADH + H+ (R01163, EC 1.1.1.23). Catalysed by histidinol dehydrogenase: GT3570_14995.

## Lysine biosynthesis, acetyl-DAP pathway, aspartate => lysine (module M00525, complete in this genome)
1) L-Aspartate <=> 4-Phospho-L-aspartate. ATP + L-Aspartate <=> ADP + 4-Phospho-L-aspartate (R00480, EC 2.7.2.4). Catalysed by aspartate kinase: GT3570_06025, GT3570_15665.
2) 4-Phospho-L-aspartate <=> L-Aspartate 4-semialdehyde. L-Aspartate 4-semialdehyde + Orthophosphate + NADP+ <=> 4-Phospho-L-aspartate + NADPH + H+ (R02291, EC 1.2.1.11). Catalysed by aspartate-semialdehyde dehydrogenase: GT3570_06020.
3) L-Aspartate 4-semialdehyde <=> (2S,4S)-4-Hydroxy-2,3,4,5-tetrahydrodipicolinate. L-Aspartate 4-semialdehyde + Pyruvate <=> (2S,4S)-4-Hydroxy-2,3,4,5-tetrahydrodipicolinate + H2O (R10147, EC 4.3.3.7). Catalysed by 4-hydroxy-tetrahydrodipicolinate synthase: GT3570_06030, GT3570_14790.
4) (2S,4S)-4-Hydroxy-2,3,4,5-tetrahydrodipicolinate <=> 2,3,4,5-Tetrahydrodipicolinate. 2,3,4,5-Tetrahydrodipicolinate + NAD+ + H2O <=> (2S,4S)-4-Hydroxy-2,3,4,5-tetrahydrodipicolinate + NADH + H+ (R04198, EC 1.17.1.8). Catalysed by 4-hydroxy-tetrahydrodipicolinate reductase: GT3570_10400. Alternatively: 2,3,4,5-Tetrahydrodipicolinate + NADP+ + H2O <=> (2S,4S)-4-Hydroxy-2,3,4,5-tetrahydrodipicolinate + NADPH + H+ (R04199, EC 1.17.1.8). Catalysed by 4-hydroxy-tetrahydrodipicolinate reductase: GT3570_10400.
5) 2,3,4,5-Tetrahydrodipicolinate <=> N-Acetyl-L-2-amino-6-oxopimelate. 2,3,4,5-Tetrahydrodipicolinate + Acetyl-CoA + H2O <=> N-Acetyl-L-2-amino-6-oxopimelate + CoA (R04364, EC 2.3.1.89). Catalysed by tetrahydrodipicolinate N-acetyltransferase: GT3570_04950.
6) N-Acetyl-L-2-amino-6-oxopimelate <=> N6-Acetyl-LL-2,6-diaminoheptanedioate. N6-Acetyl-LL-2,6-diaminoheptanedioate + 2-Oxoglutarate <=> N-Acetyl-L-2-amino-6-oxopimelate + L-Glutamate (R04467, EC 2.6.1.-). Catalysed by aminotransferase: GT3570_04880.
7) N6-Acetyl-LL-2,6-diaminoheptanedioate <=> LL-2,6-Diaminoheptanedioate. N6-Acetyl-LL-2,6-diaminoheptanedioate + H2O <=> Acetate + LL-2,6-Diaminoheptanedioate (R02733, EC 3.5.1.47). Catalysed by N-acetyldiaminopimelate deacetylase: GT3570_04955.
8) LL-2,6-Diaminoheptanedioate <=> meso-2,6-Diaminoheptanedioate (R02735, EC 5.1.1.7). Catalysed by diaminopimelate epimerase: GT3570_14445.
9) meso-2,6-Diaminoheptanedioate <=> L-Lysine. meso-2,6-Diaminoheptanedioate <=> L-Lysine + CO2 (R00451, EC 4.1.1.20). Catalysed by diaminopimelate decarboxylase: GT3570_10960.

## Cobalamin biosynthesis, cobyrinate a,c-diamide => cobalamin (module M00122, complete in this genome)
1) Cob(II)yrinate a,c diamide <=> Adenosyl cobyrinate a,c diamide. 2 ATP + 2 Cob(II)yrinate a,c diamide + [Reduced NADPH---hemoprotein reductase] <=> 2 Triphosphate + 2 Adenosyl cobyrinate a,c diamide + [Oxidized NADPH---hemoprotein reductase] (R12184, EC 2.5.1.17). Catalysed by cob(I)alamin adenosyltransferase: GT3570_10750; cob(I)alamin adenosyltransferase: GT3570_08550.
2) Adenosyl cobyrinate a,c diamide <=> Adenosyl cobyrinate hexaamide. Adenosyl cobyrinate a,c diamide + 4 L-Glutamine + 4 ATP + 4 H2O <=> Adenosyl cobyrinate hexaamide + 4 L-Glutamate + 4 Orthophosphate + 4 ADP (R05225, EC 6.3.5.10). Catalysed by adenosylcobyric acid synthase: GT3570_08565.
3) Adenosyl cobyrinate hexaamide <=> Adenosyl cobinamide. ATP + Adenosyl cobyrinate hexaamide + (R)-1-Aminopropan-2-ol <=> ADP + Orthophosphate + Adenosyl cobinamide (R07302, EC 6.3.1.10). Catalysed by adenosylcobinamide-phosphate synthase: GT3570_10780.
4) Adenosyl cobinamide <=> Adenosyl cobinamide phosphate. Adenosyl cobinamide + ATP <=> Adenosyl cobinamide phosphate + ADP (R05221, EC 2.7.1.156). Catalysed by adenosylcobinamide kinase / adenosylcobinamide-phosphate guanylyltransferase: GT3570_10755, GT3570_10770. Alternatively: Adenosyl cobinamide + GTP <=> Adenosyl cobinamide phosphate + GDP (R06558, EC 2.7.1.156). Catalysed by adenosylcobinamide kinase / adenosylcobinamide-phosphate guanylyltransferase: GT3570_10755, GT3570_10770.
  Alternative to steps 3-4: Adenosyl cobyrinate hexaamide <=> Adenosyl cobinamide phosphate. Adenosyl cobyrinate hexaamide + D-1-Aminopropan-2-ol O-phosphate + ATP <=> Adenosyl cobinamide phosphate + ADP + Orthophosphate (R06529, EC 6.3.1.10). Catalysed by adenosylcobinamide-phosphate synthase: GT3570_10780.
5) Adenosyl cobinamide phosphate <=> Adenosine-GDP-cobinamide. Adenosyl cobinamide phosphate + GTP <=> Adenosine-GDP-cobinamide + Diphosphate (R05222, EC 2.7.7.62). Catalysed by adenosylcobinamide kinase / adenosylcobinamide-phosphate guanylyltransferase: GT3570_10755, GT3570_10770.
6) New starting compound: Dimethylbenzimidazole <=> N1-(5-Phospho-alpha-D-ribosyl)-5,6-dimethylbenzimidazole. Nicotinate D-ribonucleotide + Dimethylbenzimidazole <=> Nicotinate + N1-(5-Phospho-alpha-D-ribosyl)-5,6-dimethylbenzimidazole + H+ (R04148, EC 2.4.2.21). Catalysed by nicotinate-nucleotide--dimethylbenzimidazole phosphoribosyltransferase: GT3570_08560.
7) N1-(5-Phospho-alpha-D-ribosyl)-5,6-dimethylbenzimidazole <=> alpha-Ribazole. N1-(5-Phospho-alpha-D-ribosyl)-5,6-dimethylbenzimidazole + H2O <=> alpha-Ribazole + Orthophosphate (R04594, EC 3.1.3.73). Catalysed by alpha-ribazole phosphatase: GT3570_10760.
8) Adenosine-GDP-cobinamide + alpha-Ribazole <=> Cobamide coenzyme. Cobamide coenzyme + GMP <=> Adenosine-GDP-cobinamide + alpha-Ribazole (R05223, EC 2.7.8.26). Catalysed by adenosylcobinamide-GDP ribazoletransferase: GT3570_10765.

## Riboflavin biosynthesis, plants and bacteria, GTP => riboflavin/FMN/FAD (module M00125, complete in this genome)
1) GTP <=> 2,5-Diamino-6-(5-phospho-D-ribosylamino)pyrimidin-4(3H)-one. GTP + 4 H2O <=> Formate + 2,5-Diamino-6-(5-phospho-D-ribosylamino)pyrimidin-4(3H)-one + 2 Orthophosphate (R00425, EC 3.5.4.25). Catalysed by 3,4-dihydroxy 2-butanone 4-phosphate synthase / GTP cyclohydrolase II: GT3570_10935.
2) 2,5-Diamino-6-(5-phospho-D-ribosylamino)pyrimidin-4(3H)-one <=> 5-Amino-6-(5'-phosphoribosylamino)uracil. 2,5-Diamino-6-(5-phospho-D-ribosylamino)pyrimidin-4(3H)-one + H2O <=> 5-Amino-6-(5'-phosphoribosylamino)uracil + Ammonia (R03459, EC 3.5.4.26). Catalysed by diaminohydroxyphosphoribosylaminopyrimidine deaminase / 5-amino-6-(5-phosphoribosylamino)uracil reductase: GT3570_10945.
3) 5-Amino-6-(5'-phosphoribosylamino)uracil <=> 5-Amino-6-(5'-phospho-D-ribitylamino)uracil. 5-Amino-6-(5'-phospho-D-ribitylamino)uracil + NADP+ <=> 5-Amino-6-(5'-phosphoribosylamino)uracil + NADPH + H+ (R03458, EC 1.1.1.193). Catalysed by diaminohydroxyphosphoribosylaminopyrimidine deaminase / 5-amino-6-(5-phosphoribosylamino)uracil reductase: GT3570_10945.
4) 5-Amino-6-(5'-phospho-D-ribitylamino)uracil <=> 5-Amino-6-(1-D-ribitylamino)uracil. 5-Amino-6-(5'-phospho-D-ribitylamino)uracil + H2O <=> 5-Amino-6-(1-D-ribitylamino)uracil + Orthophosphate (R07280, EC 3.1.3.104). Catalysed by 5-amino-6-(5-phospho-D-ribitylamino)uracil phosphatase: GT3570_03605.
5) New starting compound: D-Ribulose 5-phosphate <=> L-3,4-Dihydroxybutan-2-one 4-phosphate. D-Ribulose 5-phosphate <=> L-3,4-Dihydroxybutan-2-one 4-phosphate + Formate (R07281, EC 4.1.99.12). Catalysed by 3,4-dihydroxy 2-butanone 4-phosphate synthase / GTP cyclohydrolase II: GT3570_10935.
6) 5-Amino-6-(1-D-ribitylamino)uracil + L-3,4-Dihydroxybutan-2-one 4-phosphate <=> 6,7-Dimethyl-8-(D-ribityl)lumazine. 5-Amino-6-(1-D-ribitylamino)uracil + L-3,4-Dihydroxybutan-2-one 4-phosphate <=> 6,7-Dimethyl-8-(D-ribityl)lumazine + 2 H2O + Orthophosphate (R04457, EC 2.5.1.78). Catalysed by 6,7-dimethyl-8-ribityllumazine synthase: ribH (GT3570_10930).
7) 6,7-Dimethyl-8-(D-ribityl)lumazine <=> Riboflavin. 2 6,7-Dimethyl-8-(D-ribityl)lumazine <=> Riboflavin + 5-Amino-6-(1-D-ribitylamino)uracil (R00066, EC 2.5.1.9). Catalysed by riboflavin synthase: GT3570_10940.
8) Riboflavin <=> FMN. ATP + Riboflavin <=> ADP + FMN (R00549, EC 2.7.1.26). Catalysed by riboflavin kinase / FMN adenylyltransferase: GT3570_05980.
9) FMN <=> FAD. ATP + FMN <=> Diphosphate + FAD (R00161, EC 2.7.7.2). Catalysed by riboflavin kinase / FMN adenylyltransferase: GT3570_05980.

## Gluconeogenesis, oxaloacetate => fructose-6P (module M00003, complete in this genome)
1) Oxaloacetate <=> Phosphoenolpyruvate. ATP + Oxaloacetate <=> ADP + Phosphoenolpyruvate + CO2 (R00341, EC 4.1.1.49). Catalysed by phosphoenolpyruvate carboxykinase (ATP): GT3570_13940.
2) Phosphoenolpyruvate <=> 2-Phospho-D-glycerate. Reaction R00658 (eno), as in step 9 of module M00001.
3) 2-Phospho-D-glycerate <=> 3-Phospho-D-glycerate. Reaction R01518 (GT3570_14885), as in step 8 of module M00001.
4) 3-Phospho-D-glycerate <=> 3-Phospho-D-glyceroyl phosphate. Reaction R01512 (pgk), as in step 7 of module M00001.
5) 3-Phospho-D-glyceroyl phosphate <=> D-Glyceraldehyde 3-phosphate. Reaction R01061 (GT3570_14900, GT3570_13360), as in step 6 of module M00001. Alternatively: Reaction R01063 (GT3570_13360), as in step 6 of module M00001.
6) D-Glyceraldehyde 3-phosphate <=> Glycerone phosphate. Reaction R01015 (tpiA), as in step 5 of module M00001.
7) Glycerone phosphate + D-Glyceraldehyde 3-phosphate <=> D-Fructose 1,6-bisphosphate. Reaction R01068 (GT3570_08965, GT3570_16630), as in step 4 of module M00001.
8) D-Fructose 1,6-bisphosphate <=> D-Fructose 6-phosphate. D-Fructose 1,6-bisphosphate + H2O <=> D-Fructose 6-phosphate + Orthophosphate (R00762, EC 3.1.3.11). Catalysed by fructose-1,6-bisphosphatase II: glpX (GT3570_16615).

## Menaquinone biosynthesis, chorismate (+ polyprenyl-PP) => menaquinol (module M00116, complete in this genome)
1) Chorismate <=> Isochorismate (R01717, EC 5.4.4.2). Catalysed by menaquinone-specific isochorismate synthase: GT3570_14065.
2) Isochorismate <=> 2-Succinyl-5-enolpyruvyl-6-hydroxy-3-cyclohexene-1-carboxylate. Isochorismate + 2-Oxoglutarate <=> 2-Succinyl-5-enolpyruvyl-6-hydroxy-3-cyclohexene-1-carboxylate + CO2 (R08165, EC 2.2.1.9). Catalysed by 2-succinyl-5-enolpyruvyl-6-hydroxy-3-cyclohexene-1-carboxylate synthase: GT3570_14060.
3) 2-Succinyl-5-enolpyruvyl-6-hydroxy-3-cyclohexene-1-carboxylate <=> (1R,6R)-6-Hydroxy-2-succinylcyclohexa-2,4-diene-1-carboxylate. 2-Succinyl-5-enolpyruvyl-6-hydroxy-3-cyclohexene-1-carboxylate <=> (1R,6R)-6-Hydroxy-2-succinylcyclohexa-2,4-diene-1-carboxylate + Pyruvate (R08166, EC 4.2.99.20). Catalysed by 2-succinyl-6-hydroxy-2,4-cyclohexadiene-1-carboxylate synthase: GT3570_14055.
4) (1R,6R)-6-Hydroxy-2-succinylcyclohexa-2,4-diene-1-carboxylate <=> 2-Succinylbenzoate. 2-Succinylbenzoate + H2O <=> (1R,6R)-6-Hydroxy-2-succinylcyclohexa-2,4-diene-1-carboxylate (R04031, EC 4.2.1.113). Catalysed by o-succinylbenzoate synthase: GT3570_04475.
5) 2-Succinylbenzoate <=> 2-Succinylbenzoyl-CoA. ATP + 2-Succinylbenzoate + CoA <=> AMP + Diphosphate + 2-Succinylbenzoyl-CoA (R04030, EC 6.2.1.26). Catalysed by o-succinylbenzoate---CoA ligase: GT3570_14045.
6) 2-Succinylbenzoyl-CoA <=> 1,4-Dihydroxy-2-naphthoyl-CoA. 2-Succinylbenzoyl-CoA <=> 1,4-Dihydroxy-2-naphthoyl-CoA + H2O (R07263, EC 4.1.3.36). Catalysed by naphthoate synthase: GT3570_14050.
7) 1,4-Dihydroxy-2-naphthoyl-CoA <=> 1,4-Dihydroxy-2-naphthoate. 1,4-Dihydroxy-2-naphthoyl-CoA + H2O <=> 1,4-Dihydroxy-2-naphthoate + CoA (R07262, EC 3.1.2.28). Catalysed by 1,4-dihydroxy-2-naphthoyl-CoA hydrolase: GT3570_07560.
8) 1,4-Dihydroxy-2-naphthoate + all-trans-Polyprenyl diphosphate <=> Demethylmenaquinol. all-trans-Polyprenyl diphosphate + 1,4-Dihydroxy-2-naphthoate <=> Demethylmenaquinol + Diphosphate + CO2 (R10757, EC 2.5.1.74). Catalysed by 1,4-dihydroxy-2-naphthoate polyprenyltransferase: GT3570_14070, GT3570_16800.
9) Demethylmenaquinol <=> Menaquinol. Demethylmenaquinol + S-Adenosyl-L-methionine <=> Menaquinol + S-Adenosyl-L-homocysteine (R09736, EC 2.1.1.163). Catalysed by demethylmenaquinone methyltransferase / 2-methoxy-6-polyprenyl-1,4-benzoquinol methylase: GT3570_10530.

## Methionine biosynthesis, aspartate => homoserine => methionine (module M00017, complete in this genome)
1) L-Aspartate <=> 4-Phospho-L-aspartate. Reaction R00480 (GT3570_06025, GT3570_15665), as in step 1 of module M00525.
2) 4-Phospho-L-aspartate <=> L-Aspartate 4-semialdehyde. Reaction R02291 (GT3570_06020), as in step 2 of module M00525.
3) L-Aspartate 4-semialdehyde <=> L-Homoserine. L-Homoserine + NAD+ <=> L-Aspartate 4-semialdehyde + NADH + H+ (R01773, EC 1.1.1.3). Catalysed by homoserine dehydrogenase: GT3570_14480. Alternatively: L-Homoserine + NADP+ <=> L-Aspartate 4-semialdehyde + NADPH + H+ (R01775, EC 1.1.1.3). Catalysed by homoserine dehydrogenase: GT3570_14480.
4) L-Homoserine <=> O-Succinyl-L-homoserine. Succinyl-CoA + L-Homoserine <=> CoA + O-Succinyl-L-homoserine (R01777, EC 2.3.1.46). Catalysed by homoserine O-succinyltransferase/O-acetyltransferase: GT3570_08545.
5) O-Succinyl-L-homoserine <=> L-Cystathionine. O-Succinyl-L-homoserine + L-Cysteine <=> L-Cystathionine + Succinate (R03260, EC 2.5.1.48). Catalysed by cystathionine gamma-synthase: GT3570_04220.
6) From the product of step 3: L-Homoserine <=> O-Phospho-L-homoserine. ATP + L-Homoserine <=> ADP + O-Phospho-L-homoserine (R01771, EC 2.7.1.39). Catalysed by homoserine kinase: GT3570_14470.
7) O-Phospho-L-homoserine <=> L-Cystathionine. Reaction R13363. No gene is listed for this step.
8) L-Cystathionine <=> L-Homocysteine. L-Cystathionine + H2O <=> L-Homocysteine + Ammonia + Pyruvate (R01286, EC 4.4.1.13). Catalysed by cysteine-S-conjugate beta-lyase: GT3570_04225; cysteine-S-conjugate beta-lyase: GT3570_14345.
9) L-Homocysteine <=> L-Methionine. 5-Methyltetrahydrofolate + L-Homocysteine <=> Tetrahydrofolate + L-Methionine (R00946, EC 2.1.1.13). Catalysed by 5-methyltetrahydrofolate--homocysteine methyltransferase: GT3570_03440; methionine synthase / methylenetetrahydrofolate reductase (NADH): GT3570_03445.

## Heme biosynthesis, bacteria, glutamyl-tRNA => coproporphyrin III => heme (module M00926, complete in this genome)
1) L-Glutamyl-tRNA(Glu) <=> (S)-4-Amino-5-oxopentanoate. L-Glutamyl-tRNA(Glu) + NADPH + H+ <=> (S)-4-Amino-5-oxopentanoate + tRNA(Glu) + NADP+ (R04109, EC 1.2.1.70). Catalysed by glutamyl-tRNA reductase: GT3570_12970.
2) (S)-4-Amino-5-oxopentanoate <=> 5-Aminolevulinate. 5-Aminolevulinate <=> (S)-4-Amino-5-oxopentanoate (R02272, EC 5.4.3.8). Catalysed by glutamate-1-semialdehyde 2,1-aminomutase: GT3570_02345, GT3570_12945.
3) 5-Aminolevulinate <=> Porphobilinogen. 2 5-Aminolevulinate <=> Porphobilinogen + 2 H2O (R00036, EC 4.2.1.24). Catalysed by porphobilinogen synthase: GT3570_12950.
4) Porphobilinogen <=> Hydroxymethylbilane. 4 Porphobilinogen + H2O <=> Hydroxymethylbilane + 4 Ammonia (R00084, EC 2.5.1.61). Catalysed by hydroxymethylbilane synthase: GT3570_12960.
5) Hydroxymethylbilane <=> Uroporphyrinogen III. Hydroxymethylbilane <=> Uroporphyrinogen III + H2O (R03165, EC 4.2.1.75). Catalysed by uroporphyrinogen-III synthase: GT3570_08735, GT3570_12955.
6) Uroporphyrinogen III <=> Coproporphyrinogen III. Uroporphyrinogen III <=> Coproporphyrinogen III + 4 CO2 (R03197, EC 4.1.1.37). Catalysed by uroporphyrinogen decarboxylase: GT3570_03180.
7) Coproporphyrinogen III <=> Coproporphyrin III. Coproporphyrinogen III + 3 Oxygen <=> Coproporphyrin III + 3 Hydrogen peroxide (R04178, EC 1.3.3.15). Catalysed by protoporphyrinogen/coproporphyrinogen III oxidase: GT3570_03190.
8) Coproporphyrin III <=> Fe-coproporphyrin III. Fe-coproporphyrin III + 2 H+ <=> Coproporphyrin III + Fe2+ (R11329, EC 4.99.1.9). Catalysed by protoporphyrin/coproporphyrin ferrochelatase: GT3570_03185.
9) Fe-coproporphyrin III <=> Heme. Fe-coproporphyrin III + 2 Hydrogen peroxide <=> Heme + 2 CO2 + 4 H2O (R11522, EC 1.3.98.5). Catalysed by hydrogen peroxide-dependent heme synthase: GT3570_16780.

## Deoxyribonucleotide biosynthesis, ADP/GDP/CDP/UDP => dATP/dGTP/dCTP/dUTP (module M00053, complete in this genome)
1) ADP <=> dADP. dADP + Thioredoxin disulfide + H2O <=> Thioredoxin + ADP (R02017, EC 1.17.4.1). Catalysed by ribonucleoside-diphosphate reductase alpha chain: GT3570_04405, GT3570_11740; ribonucleoside-diphosphate reductase beta chain: GT3570_04410, GT3570_13555.
2) dADP <=> dATP. ATP + dADP <=> ADP + dATP (R01137, EC 2.7.4.6). Catalysed by nucleoside-diphosphate kinase: GT3570_10520.
3) New starting compound: GDP <=> dGDP. dGDP + Thioredoxin disulfide + H2O <=> GDP + Thioredoxin (R02019, EC 1.17.4.1). Catalysed by ribonucleoside-diphosphate reductase alpha chain: GT3570_04405, GT3570_11740; ribonucleoside-diphosphate reductase beta chain: GT3570_04410, GT3570_13555.
4) dGDP <=> dGTP. ATP + dGDP <=> ADP + dGTP (R01857, EC 2.7.4.6). Catalysed by nucleoside-diphosphate kinase: GT3570_10520.
5) New starting compound: CDP <=> dCDP. dCDP + Thioredoxin disulfide + H2O <=> Thioredoxin + CDP (R02024, EC 1.17.4.1). Catalysed by ribonucleoside-diphosphate reductase alpha chain: GT3570_04405, GT3570_11740; ribonucleoside-diphosphate reductase beta chain: GT3570_04410, GT3570_13555.
6) dCDP <=> dCTP. ATP + dCDP <=> ADP + dCTP (R02326, EC 2.7.4.6). Catalysed by nucleoside-diphosphate kinase: GT3570_10520.
7) New starting compound: UDP <=> dUDP. dUDP + Thioredoxin disulfide + H2O <=> Thioredoxin + UDP (R02018, EC 1.17.4.1). Catalysed by ribonucleoside-diphosphate reductase alpha chain: GT3570_04405, GT3570_11740; ribonucleoside-diphosphate reductase beta chain: GT3570_04410, GT3570_13555.
8) dUDP <=> dUTP. ATP + dUDP <=> ADP + dUTP (R02331, EC 2.7.4.6). Catalysed by nucleoside-diphosphate kinase: GT3570_10520.

## Siroheme biosynthesis, glutamyl-tRNA => siroheme (module M00846, complete in this genome)
1) L-Glutamyl-tRNA(Glu) <=> (S)-4-Amino-5-oxopentanoate. Reaction R04109 (GT3570_12970), as in step 1 of module M00926.
2) (S)-4-Amino-5-oxopentanoate <=> 5-Aminolevulinate. Reaction R02272 (GT3570_02345, GT3570_12945), as in step 2 of module M00926.
3) 5-Aminolevulinate <=> Porphobilinogen. Reaction R00036 (GT3570_12950), as in step 3 of module M00926.
4) Porphobilinogen <=> Hydroxymethylbilane. Reaction R00084 (GT3570_12960), as in step 4 of module M00926.
5) Hydroxymethylbilane <=> Uroporphyrinogen III. Reaction R03165 (GT3570_08735, GT3570_12955), as in step 5 of module M00926.
6) Uroporphyrinogen III <=> Precorrin 2. 2 S-Adenosyl-L-methionine + Uroporphyrinogen III <=> 2 S-Adenosyl-L-homocysteine + Precorrin 2 (R03194, EC 2.1.1.107). Catalysed by uroporphyrin-III C-methyltransferase: GT3570_02040, GT3570_08555.
7) Precorrin 2 <=> Sirohydrochlorin. Precorrin 2 + NAD+ <=> Sirohydrochlorin + NADH + H+ (R03947, EC 1.3.1.76). Catalysed by precorrin-2 dehydrogenase: GT3570_02005.
8) Sirohydrochlorin <=> Siroheme. Siroheme + 2 H+ <=> Fe2+ + Sirohydrochlorin (R02864, EC 4.99.1.4). Catalysed by sirohydrochlorin ferrochelatase: GT3570_02035.

## PreQ1 biosynthesis, GTP => 7-Aminomethyl-7-deazaguanine (module M00988, complete in this genome)
1) GTP <=> Formamidopyrimidine nucleoside triphosphate. Reaction R00428 (GT3570_10545), as in step 1 of module M00126.
2) Formamidopyrimidine nucleoside triphosphate <=> 2,5-Diaminopyrimidine nucleoside triphosphate. Reaction R05046 (GT3570_10545), as in step 2 of module M00126.
3) 2,5-Diaminopyrimidine nucleoside triphosphate <=> 2,5-Diamino-6-(5'-triphosphoryl-3',4'-trihydroxy-2'-oxopentyl)-amino-4-oxopyrimidine. Reaction R05048 (GT3570_10545), as in step 3 of module M00126.
4) 2,5-Diamino-6-(5'-triphosphoryl-3',4'-trihydroxy-2'-oxopentyl)-amino-4-oxopyrimidine <=> 7,8-Dihydroneopterin 3'-triphosphate. Reaction R04639 (GT3570_10545), as in step 4 of module M00126.
5) 7,8-Dihydroneopterin 3'-triphosphate <=> 6-Carboxy-5,6,7,8-tetrahydropterin. 7,8-Dihydroneopterin 3'-triphosphate + H2O <=> 6-Carboxy-5,6,7,8-tetrahydropterin + Acetaldehyde + Triphosphate (R09959, EC 4.1.2.50). Catalysed by 6-pyruvoyltetrahydropterin/6-carboxytetrahydropterin synthase: GT3570_04715, GT3570_07080.
6) 6-Carboxy-5,6,7,8-tetrahydropterin <=> 7-Carboxy-7-carbaguanine. 6-Carboxy-5,6,7,8-tetrahydropterin <=> 7-Carboxy-7-carbaguanine + Ammonia (R10002, EC 4.3.99.3). Catalysed by 7-carboxy-7-deazaguanine synthase: GT3570_04720.
7) 7-Carboxy-7-carbaguanine <=> 7-Cyano-7-carbaguanine. 2 ATP + Ammonia + 7-Carboxy-7-carbaguanine <=> 2 AMP + 2 Diphosphate + 7-Cyano-7-carbaguanine (R09978, EC 6.3.4.20). Catalysed by 7-cyano-7-deazaguanine synthase: GT3570_04710.
